Path2Models BMID000000141398: Taurine and hypotaurine metabolism
Organism: Prevotella denticola (strain F0289)
3 reactions and 11 genes.
The model assigns no subsystems; reactions are grouped by the KEGG pathway of their KEGG reaction, so a group may be only a fragment of its pathway. Arrows are two-way because the pipeline did not curate directions.

1. acetyl-CoA:phosphate acetyltransferase (MNXR4502_i), EC 2.3.1.8
   CoA + acetyl phosphate(2-) <-> acetyl-CoA(4-) + phosphate  (intracellular)
   Genes: HMPREF9137_0318 or MetaCyc_GHQS_1093_MONOMER or MetaCyc_GHQS_318_MONOMER
   KEGG R00230

2. ATP:acetate phosphotransferase (MNXR390_i), EC 2.7.2.1, 2.7.2.15
   acetyl phosphate(2-) + ADP <-> acetate + ATP  (intracellular)
   Genes: HMPREF9137_0319 or MetaCyc_GHQS_319_MONOMER
   KEGG R00315

3. L-glutamate:NAD+ oxidoreductase (deaminating) (MNXR32818_i), EC 1.4.1.2, 1.4.1.3, 1.4.1.4
   H2O + NAD(+) + L-glutamate <-> H(+) + NADH(2-) + NH4(+) + 2-oxoglutarate  (intracellular)
   Genes: HMPREF9137_1402 or HMPREF9137_2199 or HMPREF9137_0111 or HMPREF9137_1979 or HMPREF9137_2312 or MetaCyc_GHQS_2197_MONOMER
   KEGG R00243

Genes: HMPREF9137_0318, MetaCyc_GHQS_1093_MONOMER, MetaCyc_GHQS_318_MONOMER, HMPREF9137_0319, MetaCyc_GHQS_319_MONOMER, HMPREF9137_1402, HMPREF9137_2199, HMPREF9137_0111, HMPREF9137_1979, HMPREF9137_2312, MetaCyc_GHQS_2197_MONOMER